One subsystem of EMBL GEMs Odoribacter splanchnicus DSM 20712 DSM 220712, a genome-scale metabolic model of Odoribacter splanchnicus DSM 20712 DSM 220712: 83 reactions and 9 genes.
The model file names no subsystems; reactions are grouped by the subsystem or pathway that their identifiers have in BiGG, VMH, KEGG or MetaCyc, so a group may be only a fragment of its pathway.

- 2-Acyl-sn-glycero-3-phosphoethanolamine (n-C12:0) + ATP + Dodecanoate (n-C12:0) → AMP + Phosphatidylethanolamine (didodecanoyl, n-C12:0) + Diphosphate in the cytosol. 2-acyl-glycerophospho-ethanolamine acyltransferase (n-C12:0), encoded by CKW01_RS06585.
- 2-Acyl-sn-glycero-3-phosphoethanolamine (n-C14:0) + ATP + Tetradecanoate (n-C14:0) → AMP + Phosphatidylethanolamine (ditetradecanoyl, n-C14:0) + Diphosphate in the cytosol. 2-acyl-glycerophospho-ethanolamine acyltransferase (n-C14:0), encoded by CKW01_RS06585.
- 2-Acyl-sn-glycero-3-phosphoethanolamine (n-C14:1) + ATP + Tetradecenoate (n-C14:1) → AMP + Phosphatidylethanolamine (ditetradec-7-enoyl, n-C14:1) + Diphosphate in the cytosol. 2-acyl-glycerophospho-ethanolamine acyltransferase (n-C14:1), encoded by CKW01_RS06585.
- 2-Acyl-sn-glycero-3-phosphoethanolamine (n-C16:0) + ATP + Hexadecanoate (n-C16:0) → AMP + Phosphatidylethanolamine (dihexadecanoyl, n-C16:0) + Diphosphate in the cytosol. 2-acyl-glycerophospho-ethanolamine acyltransferase (n-C16:0) (EC 2.3.1.40), encoded by CKW01_RS06585.
- 2-Acyl-sn-glycero-3-phosphoethanolamine (n-C16:1) + ATP + Hexadecenoate (n-C16:1) → AMP + Phosphatidylethanolamine (dihexadec-9enoyl, n-C16:1) + Diphosphate in the cytosol. 2-acyl-glycerophospho-ethanolamine acyltransferase (n-C16:1), encoded by CKW01_RS06585.
- 2-Acyl-sn-glycero-3-phosphoglycerol (n-C12:0) + ATP + Dodecanoate (n-C12:0) → AMP + Phosphatidylglycerol (didodecanoyl, n-C12:0) + Diphosphate in the cytosol. 2-acyl-glycerophospho-glycerol acyltransferase (n-C12:0), encoded by CKW01_RS06585.
- 2-Acyl-sn-glycero-3-phosphoglycerol (n-C14:0) + ATP + Tetradecanoate (n-C14:0) → AMP + Phosphatidylglycerol (ditetradecanoyl, n-C14:0) + Diphosphate in the cytosol. 2-acyl-glycerophospho-glycerol acyltransferase (n-C14:0), encoded by CKW01_RS06585.
- 2-Acyl-sn-glycero-3-phosphoglycerol (n-C14:1) + ATP + Tetradecenoate (n-C14:1) → AMP + Phosphatidylglycerol (ditetradec-7-enoyl, n-C14:1) + Diphosphate in the cytosol. 2-acyl-glycerophospho-glycerol acyltransferase (n-C14:1), encoded by CKW01_RS06585.
- 2-Acyl-sn-glycero-3-phosphoglycerol (n-C16:0) + ATP + Hexadecanoate (n-C16:0) → AMP + Phosphatidylglycerol (dihexadecanoyl, n-C16:0) + Diphosphate in the cytosol. 2-acyl-glycerophospho-glycerol acyltransferase (n-C16:0), encoded by CKW01_RS06585.
- 2-Acyl-sn-glycero-3-phosphoglycerol (n-C16:1) + ATP + Hexadecenoate (n-C16:1) → AMP + Phosphatidylglycerol (dihexadec-9-enoyl, n-C16:1) + Diphosphate in the cytosol. 2-acyl-glycerophospho-glycerol acyltransferase (n-C16:1), encoded by CKW01_RS06585.
- 1,2-Diacyl-sn-glycerol (dihexadecanoyl, n-C16:0) + ATP → ADP + H+ + 1,2-dihexadecanoyl-sn-glycerol 3-phosphate in the cytosol. Diacylglycerol kinase (n-C16:0) (EC 2.7.1.107), no gene assigned.
- CTP + H+ + 1,2-dihexadecanoyl-sn-glycerol 3-phosphate → CDP-1,2-dihexadecanoylglycerol + Diphosphate in the cytosol. CDP-diacylglycerol synthetase (n-C16:0) (EC 2.7.7.41), encoded by CKW01_RS02515 or CKW01_RS02985.
- CDP-1,2-dihexadecanoylglycerol + Myo-Inositol → CMP + H+ + Phosphatidyl 1D myo inositol in the cytosol. CDPPT160, no gene assigned.
- 1,2-Diacyl-sn-glycerol (dihexadec-9-enoyl, n-C16:1) + ATP → ADP + H+ + 1,2-dihexadec-9-enoyl-sn-glycerol 3-phosphate in the cytosol. Diacylglycerol kinase (n-C16:1), no gene assigned.
- CTP + H+ + 1,2-dihexadec-9-enoyl-sn-glycerol 3-phosphate → CDP-1,2-dihexadec-9-enoylglycerol + Diphosphate in the cytosol. CDP-diacylglycerol synthetase (n-C16:1) (EC 2.7.7.41), encoded by CKW01_RS02515 or CKW01_RS02985.
- CDP-1,2-dihexadec-9-enoylglycerol + L-Serine → CMP + H+ + Phosphatidylserine (dihexadec-9-enoyl, n-C16:1) in the cytosol. Phosphatidylserine syntase (n-C16:1) (EC 2.7.8.8), no gene assigned.
- H+ + Phosphatidylserine (dihexadec-9-enoyl, n-C16:1) → CO2 + Phosphatidylethanolamine (dihexadec-9enoyl, n-C16:1) in the cytosol. Phosphatidylserine decarboxylase (n-C16:1) (EC 4.1.1.65), encoded by CKW01_RS02510.
- 1,2-Diacyl-sn-glycerol (dioctadec-11-enoyl, n-C18:1) + ATP → ADP + H+ + 1,2-dioctadec-11-enoyl-sn-glycerol 3-phosphate in the cytosol. Diacylglycerol kinase (n-C18:1), no gene assigned.
- CTP + H+ + 1,2-dioctadec-11-enoyl-sn-glycerol 3-phosphate → CDP-1,2-dioctadec-11-enoylglycerol + Diphosphate in the cytosol. CDP-diacylglycerol synthetase (n-C18:1) (EC 2.7.7.41), encoded by CKW01_RS02515 or CKW01_RS02985.
- CDP-1,2-dioctadec-11-enoylglycerol + Glycerol 3-phosphate → CMP + H+ + Phosphatidylglycerophosphate (dioctadec-11-enoyl, n-C18:1) in the cytosol. Phosphatidylglycerol synthase (n-C18:1) (EC 2.7.8.5), no gene assigned.
- CDP-1,2-dioctadec-11-enoylglycerol + L-Serine → CMP + H+ + Phosphatidylserine (dioctadec-11-enoyl, n-C18:1) in the cytosol. Phosphatidylserine syntase (n-C18:1) (EC 2.7.8.8), no gene assigned.
- H+ + Phosphatidylserine (dioctadec-11-enoyl, n-C18:1) → CO2 + Phosphatidylethanolamine (dioctadec-11-enoyl, n-C18:1) in the cytosol. Phosphatidylserine decarboxylase (n-C18:1) (EC 4.1.1.65), encoded by CKW01_RS02510.
- 2-Acyl-sn-glycero-3-phosphoethanolamine (n-C18:0) + H2O → Sn-Glycero-3-phosphoethanolamine + H+ + Octadecanoate (n-C18:0) in the cytosol. Lysophospholipase L2 (2-acylglycerophosphoethanolamine, n-C18:0) (EC 3.1.1.5), encoded by WP_083813737.1.
- Sn-Glycero-3-phosphoethanolamine + H2O → Ethanolamine + Glycerol 3-phosphate + H+ in the cytosol. Glycerophosphodiester phosphodiesterase (Glycerophosphoethanolamine) (EC 3.1.4.46), encoded by CKW01_RS16975 or CKW01_RS05960.
- Dodecanoyl-ACP (n-C12:0ACP) + Glycerol 3-phosphate → 1-dodecanoyl-sn-glycerol 3-phosphate + Acyl carrier protein in the cytosol. Glycerol-3-phosphate acyltransferase (C12:0) (EC 2.3.1.15), no gene assigned.
- 1-dodecanoyl-sn-glycerol 3-phosphate + Dodecanoyl-ACP (n-C12:0ACP) → Acyl carrier protein + 1,2-didodecanoyl-sn-glycerol 3-phosphate in the cytosol. 1-tetradecanoyl-sn-glycerol 3-phosphate O-acyltransferase (n-C12:0) (EC 2.3.1.51), no gene assigned.
- CTP + H+ + 1,2-didodecanoyl-sn-glycerol 3-phosphate → CDP-1,2-didodecanoylglycerol + Diphosphate in the cytosol. CDP-diacylglycerol synthetase (n-C12:0) (EC 2.7.7.41), encoded by CKW01_RS02515 or CKW01_RS02985.
- CDP-1,2-didodecanoylglycerol + H2O → CMP + 2 H+ + 1,2-didodecanoyl-sn-glycerol 3-phosphate in the cytosol. CDP-Diacylglycerol pyrophostatase (n-C12:0) (EC 3.6.1.26), no gene assigned.
- Glycerol 3-phosphate + Myristoyl-ACP (n-C14:0ACP) → 1-tetradecanoyl-sn-glycerol 3-phosphate + Acyl carrier protein in the cytosol. Glycerol-3-phosphate acyltransferase (C14:0) (EC 2.3.1.15), no gene assigned.
- 1-tetradecanoyl-sn-glycerol 3-phosphate + Myristoyl-ACP (n-C14:0ACP) → Acyl carrier protein + 1,2-ditetradecanoyl-sn-glycerol 3-phosphate in the cytosol. 1-tetradecanoyl-sn-glycerol 3-phosphate O-acyltransferase (n-C14:0) (EC 2.3.1.51), no gene assigned.
- CTP + H+ + 1,2-ditetradecanoyl-sn-glycerol 3-phosphate → CDP-1,2-ditetradecanoylglycerol + Diphosphate in the cytosol. CDP-diacylglycerol synthetase (n-C14:0) (EC 2.7.7.41), encoded by CKW01_RS02515 or CKW01_RS02985.
- CDP-1,2-ditetradecanoylglycerol + H2O → CMP + 2 H+ + 1,2-ditetradecanoyl-sn-glycerol 3-phosphate in the cytosol. CDP-Diacylglycerol pyrophostatase (n-C14:0) (EC 3.6.1.26), no gene assigned.
- Glycerol 3-phosphate + Cis-tetradec-7-enoyl-[acyl-carrier protein] (n-C14:1) → 1-tetradec-7-enoyl-sn-glycerol 3-phosphate + Acyl carrier protein in the cytosol. Glycerol-3-phosphate acyltransferase (C14:1) (EC 2.3.1.15), no gene assigned.
- 1-tetradec-7-enoyl-sn-glycerol 3-phosphate + Cis-tetradec-7-enoyl-[acyl-carrier protein] (n-C14:1) → Acyl carrier protein + 1,2-ditetradec-7-enoyl-sn-glycerol 3-phosphate in the cytosol. 1-tetradec-7-enoyl-sn-glycerol 3-phosphate O-acyltransferase (n-C14:1) (EC 2.3.1.51), no gene assigned.
- CTP + H+ + 1,2-ditetradec-7-enoyl-sn-glycerol 3-phosphate → CDP-1,2-ditetradec-7-enoylglycerol + Diphosphate in the cytosol. CDP-diacylglycerol synthetase (n-C14:1) (EC 2.7.7.41), encoded by CKW01_RS02515.
- CDP-1,2-ditetradec-7-enoylglycerol + H2O → CMP + 2 H+ + 1,2-ditetradec-7-enoyl-sn-glycerol 3-phosphate in the cytosol. CDP-Diacylglycerol pyrophostatase (n-C14:1) (EC 3.6.1.26), no gene assigned.
- Glycerol 3-phosphate + Palmitoyl-ACP (n-C16:0ACP) → 1-hexadecanoyl-sn-glycerol 3-phosphate + Acyl carrier protein in the cytosol. Glycerol-3-phosphate acyltransferase (C16:0) (EC 2.3.1.15), no gene assigned.
- 1-hexadecanoyl-sn-glycerol 3-phosphate + Palmitoyl-ACP (n-C16:0ACP) → Acyl carrier protein + 1,2-dihexadecanoyl-sn-glycerol 3-phosphate in the cytosol. 1-hexadecanoyl-sn-glycerol 3-phosphate O-acyltransferase (n-C16:0) (EC 2.3.1.51), no gene assigned.
- Glycerol 3-phosphate + Octadecanoyl-ACP (n-C18:0ACP) → 1-octadecanoyl-sn-glycerol 3-phosphate + Acyl carrier protein in the cytosol. Glycerol-3-phosphate acyltransferase (C18:0) (EC 2.3.1.15), no gene assigned.
- 1-octadecanoyl-sn-glycerol 3-phosphate + Octadecanoyl-ACP (n-C18:0ACP) → Acyl carrier protein + 1,2-dioctadecanoyl-sn-glycerol 3-phosphate in the cytosol. 1-octadecanoyl-sn-glycerol 3-phosphate O-acyltransferase (n-C18:0) (EC 2.3.1.51), no gene assigned.
- CTP + H+ + 1,2-dioctadecanoyl-sn-glycerol 3-phosphate → CDP-1,2-dioctadecanoylglycerol + Diphosphate in the cytosol. CDP-diacylglycerol synthetase (n-C18:0) (EC 2.7.7.41), encoded by CKW01_RS02515 or CKW01_RS02985.
- CDP-1,2-dioctadecanoylglycerol + Glycerol 3-phosphate → CMP + H+ + Phosphatidylglycerophosphate (dioctadecanoyl, n-C18:0) in the cytosol. Phosphatidylglycerol synthase (n-C18:0) (EC 2.7.8.5), no gene assigned.
- CDP-1,2-dioctadecanoylglycerol + L-Serine → CMP + H+ + Phosphatidylserine (dioctadecanoyl, n-C18:0) in the cytosol. Phosphatidylserine syntase (n-C18:0) (EC 2.7.8.8), no gene assigned.
- H+ + Phosphatidylserine (dioctadecanoyl, n-C18:0) → CO2 + Phosphatidylethanolamine (dioctadecanoyl, n-C18:0) in the cytosol. Phosphatidylserine decarboxylase (n-C18:0) (EC 4.1.1.65), encoded by CKW01_RS02510.
- Glycerol 3-phosphate + Cis-octadec-11-enoyl-[acyl-carrier protein] (n-C18:1) → 1-octadec-11-enoyl-sn-glycerol 3-phosphate + Acyl carrier protein in the cytosol. Glycerol-3-phosphate acyltransferase (C18:1) (EC 2.3.1.15), no gene assigned.
- 1-octadec-11-enoyl-sn-glycerol 3-phosphate + Cis-octadec-11-enoyl-[acyl-carrier protein] (n-C18:1) → Acyl carrier protein + 1,2-dioctadec-11-enoyl-sn-glycerol 3-phosphate in the cytosol. 1-octadec-7-enoyl-sn-glycerol 3-phosphate O-acyltransferase (n-C18:1) (EC 2.3.1.51), no gene assigned.
- Glycerol 3-phosphate + NAD+ ⇌ Dihydroxyacetone phosphate + H+ + NADH in the cytosol. Glycerol-3-phosphate dehydrogenase (NAD) (EC 1.1.1.94), encoded by CKW01_RS08475.
- 2-Acyl-sn-glycero-3-phosphoethanolamine (n-C18:0) + ATP + Octadecanoate (n-C18:0) → AMP + Phosphatidylethanolamine (dioctadecanoyl, n-C18:0) + Diphosphate in the cytosol. 2-acyl-glycerophospho-ethanolamine acyltransferase (n-C18:0) (EC 2.3.1.40), encoded by CKW01_RS06585.
- 2-Acyl-sn-glycero-3-phosphoglycerol (n-C18:0) + ATP + Octadecanoate (n-C18:0) → AMP + Phosphatidylglycerol (dioctadecanoyl, n-C18:0) + Diphosphate in the cytosol. 2-acyl-glycerophospho-glycerol acyltransferase (n-C18:0), encoded by CKW01_RS06585.
- 2-Acyl-sn-glycero-3-phosphoglycerol (n-C18:0) + H2O → Glycerophosphoglycerol + H+ + Octadecanoate (n-C18:0) in the cytosol. Lysophospholipase L2 (2-acylglycerophosphoglycerol, n-C18:0), no gene assigned.
- Glycerophosphoglycerol + H2O → Glycerol + Glycerol 3-phosphate + H+ in the cytosol. Glycerophosphodiester phosphodiesterase (Glycerophosphoglycerol) (EC 3.1.4.46), encoded by CKW01_RS16975 or CKW01_RS05960.
- 2-Acyl-sn-glycero-3-phosphoglycerol (n-C18:1) + H2O → Glycerophosphoglycerol + H+ + Octadecenoate (n-C18:1) in the cytosol. Lysophospholipase L2 (2-acylglycerophosphoglycerol, n-C18:1), no gene assigned.
- 2-Acyl-sn-glycero-3-phosphoethanolamine (n-C18:1) + ATP + Octadecenoate (n-C18:1) → AMP + Phosphatidylethanolamine (dioctadec-11-enoyl, n-C18:1) + Diphosphate in the cytosol. 2-acyl-glycerophospho-ethanolamine acyltransferase (n-C18:1), encoded by CKW01_RS06585.
- 2-Acyl-sn-glycero-3-phosphoglycerol (n-C18:1) + ATP + Octadecenoate (n-C18:1) → AMP + Phosphatidylglycerol (dioctadec-11-enoyl, n-C18:1) + Diphosphate in the cytosol. 2-acyl-glycerophospho-glycerol acyltransferase (n-C18:1), encoded by CKW01_RS06585.
- H2O + 1,2-dihexadec-9-enoyl-sn-glycerol 3-phosphate → 1,2-Diacyl-sn-glycerol (dihexadec-9-enoyl, n-C16:1) + Phosphate in the periplasm. Phosphatidate phosphatase (periplasmic, n-C16:1), no gene assigned.
- H2O + Phosphatidylglycerophosphate (dioctadecanoyl, n-C18:0) → Phosphatidylglycerol (dioctadecanoyl, n-C18:0) + Phosphate in the periplasm. Phosphatidylglycerol phosphate phosphatase (periplasm, n-C18:0) (EC 3.1.3.27), no gene assigned.
- H2O + Phosphatidylglycerol (dioctadecanoyl, n-C18:0) → 2-Acyl-sn-glycero-3-phosphoglycerol (n-C18:0) + H+ + Octadecanoate (n-C18:0) in the periplasm. Phospholipase A1 (phosphatidylglycerol, n-C18:0) (periplasm), encoded by CKW01_RS01960.
- H2O + Phosphatidylglycerophosphate (dioctadec-11-enoyl, n-C18:1) → Phosphatidylglycerol (dioctadec-11-enoyl, n-C18:1) + Phosphate in the periplasm. Phosphatidylglycerol phosphate phosphatase (periplasm, n-C18:1) (EC 3.1.3.27), no gene assigned.
- H2O + Phosphatidylglycerol (dioctadec-11-enoyl, n-C18:1) → 2-Acyl-sn-glycero-3-phosphoglycerol (n-C18:1) + H+ + Octadecenoate (n-C18:1) in the periplasm. Phospholipase A1 (phosphatidylglycerol, n-C18:1) (periplasm), encoded by CKW01_RS01960.
- H2O + Phosphatidylethanolamine (didodecanoyl, n-C12:0) → 2-Acyl-sn-glycero-3-phosphoethanolamine (n-C12:0) + Dodecanoate (n-C12:0) + H+ in the periplasm. Phospholipase A1 (phosphatidylethanolamine, n-C12:0) (periplasm), encoded by CKW01_RS01960.
- H2O + Phosphatidylethanolamine (ditetradecanoyl, n-C14:0) → 2-Acyl-sn-glycero-3-phosphoethanolamine (n-C14:0) + H+ + Tetradecanoate (n-C14:0) in the periplasm. Phospholipase A1 (phosphatidylethanolamine, n-C14:0) (periplasm), encoded by CKW01_RS01960.
- H2O + Phosphatidylethanolamine (ditetradec-7-enoyl, n-C14:1) → 2-Acyl-sn-glycero-3-phosphoethanolamine (n-C14:1) + H+ + Tetradecenoate (n-C14:1) in the periplasm. Phospholipase A1 (phosphatidylethanolamine, n-C14:1) (periplasm), encoded by CKW01_RS01960.
- H2O + Phosphatidylethanolamine (dihexadecanoyl, n-C16:0) → 2-Acyl-sn-glycero-3-phosphoethanolamine (n-C16:0) + H+ + Hexadecanoate (n-C16:0) in the periplasm. Phospholipase A1 (phosphatidylethanolamine, n-C16:0) (periplasm) (EC 3.1.1.32), encoded by CKW01_RS01960.
- H2O + Phosphatidylethanolamine (dihexadec-9enoyl, n-C16:1) → 2-Acyl-sn-glycero-3-phosphoethanolamine (n-C16:1) + H+ + Hexadecenoate (n-C16:1) in the periplasm. Phospholipase A1 (phosphatidylethanolamine, n-C16:1) (periplasm), encoded by CKW01_RS01960.
- H2O + Phosphatidylethanolamine (dioctadecanoyl, n-C18:0) → 2-Acyl-sn-glycero-3-phosphoethanolamine (n-C18:0) + H+ + Octadecanoate (n-C18:0) in the periplasm. Phospholipase A1 (phosphatidylethanolamine, n-C18:0) (periplasm) (EC 3.1.1.32), encoded by CKW01_RS01960.
- H2O + Phosphatidylethanolamine (dioctadec-11-enoyl, n-C18:1) → 2-Acyl-sn-glycero-3-phosphoethanolamine (n-C18:1) + H+ + Octadecenoate (n-C18:1) in the periplasm. Phospholipase A1 (phosphatidylethanolamine, n-C18:1) (periplasm), encoded by CKW01_RS01960.
- H2O + Phosphatidylglycerol (didodecanoyl, n-C12:0) → 2-Acyl-sn-glycero-3-phosphoglycerol (n-C12:0) + Dodecanoate (n-C12:0) + H+ in the periplasm. Phospholipase A1 (phosphatidylglycerol, n-C12:0) (periplasm), encoded by CKW01_RS01960.
- H2O + Phosphatidylglycerol (ditetradecanoyl, n-C14:0) → 2-Acyl-sn-glycero-3-phosphoglycerol (n-C14:0) + H+ + Tetradecanoate (n-C14:0) in the periplasm. Phospholipase A1 (phosphatidylglycerol, n-C14:0) (periplasm), encoded by CKW01_RS01960.
- H2O + Phosphatidylglycerol (ditetradec-7-enoyl, n-C14:1) → 2-Acyl-sn-glycero-3-phosphoglycerol (n-C14:1) + H+ + Tetradecenoate (n-C14:1) in the periplasm. Phospholipase A1 (phosphatidylglycerol, n-C14:1) (periplasm), encoded by CKW01_RS01960.
- H2O + Phosphatidylglycerol (dihexadecanoyl, n-C16:0) → 2-Acyl-sn-glycero-3-phosphoglycerol (n-C16:0) + H+ + Hexadecanoate (n-C16:0) in the periplasm. Phospholipase A1 (phosphatidylglycerol, n-C16:0) (periplasm), encoded by CKW01_RS01960.
- H2O + Phosphatidylglycerol (dihexadec-9-enoyl, n-C16:1) → 2-Acyl-sn-glycero-3-phosphoglycerol (n-C16:1) + H+ + Hexadecenoate (n-C16:1) in the periplasm. Phospholipase A1 (phosphatidylglycerol, n-C16:1) (periplasm), encoded by CKW01_RS01960.
- H2O + 1,2-didodecanoyl-sn-glycerol 3-phosphate → 1-dodecanoyl-sn-glycerol 3-phosphate + Dodecanoate (n-C12:0) + H+ in the periplasm. Phospholipase A2 (phosphatidate, n-C12:0) (periplasm) (EC 3.1.1.4), encoded by CKW01_RS01960.
- 1-dodecanoyl-sn-glycerol 3-phosphate + H2O → Dodecanoate (n-C12:0) + Glycerol 3-phosphate + H+ in the periplasm. Lysophospholipase L1 (2-acylglycerophosphotidate, n-C12:0) (periplasm) (EC 3.1.1.5), no gene assigned.
- H2O + 1,2-ditetradecanoyl-sn-glycerol 3-phosphate → 1-tetradecanoyl-sn-glycerol 3-phosphate + H+ + Tetradecanoate (n-C14:0) in the periplasm. Phospholipase A2 (phosphatidate, n-C14:0) (periplasm) (EC 3.1.1.4), encoded by CKW01_RS01960.
- 1-tetradecanoyl-sn-glycerol 3-phosphate + H2O → Glycerol 3-phosphate + H+ + Tetradecanoate (n-C14:0) in the periplasm. Lysophospholipase L1 (2-acylglycerophosphotidate, n-C14:0) (periplasm) (EC 3.1.1.5), no gene assigned.
- H2O + 1,2-ditetradec-7-enoyl-sn-glycerol 3-phosphate → 1-tetradec-7-enoyl-sn-glycerol 3-phosphate + H+ + Tetradecenoate (n-C14:1) in the periplasm. Phospholipase A2 (phosphatidate, n-C14:1) (periplasm) (EC 3.1.1.4), encoded by CKW01_RS01960.
- 1-tetradec-7-enoyl-sn-glycerol 3-phosphate + H2O → Glycerol 3-phosphate + H+ + Tetradecenoate (n-C14:1) in the periplasm. Lysophospholipase L1 (2-acylglycerophosphotidate, n-C14:1) (periplasm) (EC 3.1.1.5), no gene assigned.
- H2O + 1,2-dihexadecanoyl-sn-glycerol 3-phosphate → 1-hexadecanoyl-sn-glycerol 3-phosphate + H+ + Hexadecanoate (n-C16:0) in the periplasm. Phospholipase A2 (phosphatidate, n-C16:0) (periplasm) (EC 3.1.1.4), encoded by CKW01_RS01960.
- 1-hexadecanoyl-sn-glycerol 3-phosphate + H2O → Glycerol 3-phosphate + H+ + Hexadecanoate (n-C16:0) in the periplasm. Lysophospholipase L1 (2-acylglycerophosphotidate, n-C16:0) (periplasm) (EC 3.1.1.5), no gene assigned.
- H2O + 1,2-dioctadecanoyl-sn-glycerol 3-phosphate → 1-octadecanoyl-sn-glycerol 3-phosphate + H+ + Octadecanoate (n-C18:0) in the periplasm. Phospholipase A2 (phosphatidate, n-C18:0) (periplasm) (EC 3.1.1.4), encoded by CKW01_RS01960.
- 1-octadecanoyl-sn-glycerol 3-phosphate + H2O → Glycerol 3-phosphate + H+ + Octadecanoate (n-C18:0) in the periplasm. Lysophospholipase L1 (2-acylglycerophosphotidate, n-C18:0) (periplasm) (EC 3.1.1.5), no gene assigned.
- H2O + 1,2-dioctadec-11-enoyl-sn-glycerol 3-phosphate → 1-octadec-11-enoyl-sn-glycerol 3-phosphate + H+ + Octadecenoate (n-C18:1) in the periplasm. Phospholipase A2 (phosphatidate, n-C18:1) (periplasm), encoded by CKW01_RS01960.
- 1-octadec-11-enoyl-sn-glycerol 3-phosphate + H2O → Glycerol 3-phosphate + H+ + Octadecenoate (n-C18:1) in the periplasm. Lysophospholipase L1 (2-acylglycerophosphotidate, n-C18:1) (periplasm), no gene assigned.

Subsystem: Glycerophospholipid metabolism